AGORA2 Lachnospiraceae bacterium 1 4 56FAA: Cell wall biosynthesis
Organism: Lachnospiraceae bacterium 1 4 56FAA
26 reactions and 18 genes.
Reactions are grouped by the subsystem they have in other AGORA2 strains.

1. CDP-glycerol polyglycerophosphate glycerophosphotransferase (CDPGLYCGPT)
   N-Acetyl-beta-D-mannosaminyl-1,4-N-acetyl-D- glucosaminyldiphosphoundecaprenol + 45 CDPglycerol <-> 45 CMP + 45 H+ + Prenol-45n teichoic acid  (cytoplasm)

2. D-alanine-polyphosphoribitol ligase (ALAPGPL)
   45 D-alanine + 45 ATP + Prenol-45n teichoic acid -> 45 AMP + 45 H2O + 45 Diphosphate + Prenol-45n teichoic acid-alanine substituted  (cytoplasm)

3. Teichoic acid D-alanine substituted export (TECAAE)
   Peptidoglycan polymer (n-1 subunits) + Prenol-45n teichoic acid-alanine substituted <-> glycerol teichoic acid (n=45), linked, D-ala substituted + Undecaprenyl phosphate  (cytoplasm)
   Genes: (HMPREF0988_RS08415 or HMPREF0988_RS08920) and unknown gene

4. UDP-N-acetylglucosamine:undecaprenylphosphate N-acetylglucosamine -1-phosphate transferase (ACGAMT), EC 2.7.8.33
   UDP-N-acetyl-alpha-D-glucosamine(2-) + Undecaprenyl phosphate -> UMP + Undecaprenyl diphospho N-acetyl-glucosamine  (cytoplasm)

5. Minor teichoic acid synthesis (n=30) (TECA4S)
   H2O + 30 UDP-N-acetyl-D-galactosamine(2-) + 30 UDPglucose <-> minor teichoic acid (acetylgalactosamine glucose phosphate, n=30) + 30 UDP + 30 UMP  (cytoplasm)

6. phospho-N-acetylmuramoyl-pentapeptide-transferase (gamma-glutamate) (PAPPT2), EC 2.7.8.13
   UDP-N-acetylmuramoyl-L-alanyl-gamma-D-glutamyl-L-lysyl-D-alanyl-D-alanine + Undecaprenyl phosphate -> Undecaprenyl-diphospho-N-acetylmuramoyl-L-alanyl-gamma-D-glutamyl-L-lysyl-D-alanyl-D-alanine + UMP  (cytoplasm)
   Genes: HMPREF0988_RS11675

7. UDP-N-acetylglucosamine-N-acetylmuramyl-(pentapeptide)pyrophosphoryl-undecaprenol N-acetylglucosamine transferase (UAGPT2), EC 2.4.1.227
   Undecaprenyl-diphospho-N-acetylmuramoyl-L-alanyl-gamma-D-glutamyl-L-lysyl-D-alanyl-D-alanine + UDP-N-acetyl-alpha-D-glucosamine(2-) -> H+ + Undecaprenyl-diphospho-N-acetylmuramoyl-(N-acetylglucosamine)-L-alanyl-gamma-D-glutamyl-L-lysyl-D-alanyl-D-alanine + UDP  (cytoplasm)
   Genes: HMPREF0988_RS05070

8. phospho-N-acetylmuramoyl-pentapeptide-transferase (meso-2,6-diaminopimelate) (PAPPT3), EC 2.7.8.13
   Undecaprenyl phosphate + UDP-N-acetylmuramoyl-L-alanyl-D-glutamyl-meso-2,6-diaminopimeloyl-D-alanyl-D-alanine -> Undecaprenyl-diphospho-N-acetylmuramoyl-L-alanyl-D-glutamyl-meso-2,6-diaminopimeloyl-D-alanyl-D-alanine + UMP  (cytoplasm)
   Genes: HMPREF0988_RS11675

9. UDP-N-acetylglucosamine-N-acetylmuramyl-(pentapeptide)pyrophosphoryl-undecaprenol N-acetylglucosamine transferase (UAGPT3), EC 2.4.1.227
   UDP-N-acetyl-alpha-D-glucosamine(2-) + Undecaprenyl-diphospho-N-acetylmuramoyl-L-alanyl-D-glutamyl-meso-2,6-diaminopimeloyl-D-alanyl-D-alanine -> H+ + Undecaprenyl-diphospho-N-acetylmuramoyl-(N-acetylglucosamine)-L-ala-D-glu-meso-2,6-diaminopimeloyl-D-ala-D-ala + UDP  (cytoplasm)
   Genes: HMPREF0988_RS05070

10. Peptidoglycan subunit synthesis (PEPGLY)
   Peptidoglycan polymer (n-1 subunits) + H+ + Undecaprenyl-diphospho-N-acetylmuramoyl-(N-acetylglucosamine)-L-ala-D-glu-meso-2,6-diaminopimeloyl-D-ala-D-ala -> Peptidoglycan polymer (n subunits) + CO2 + Undecaprenyl diphosphate  (cytoplasm)
   Genes: HMPREF0988_RS00840 or HMPREF0988_RS08755

11. undecaprenyl-diphosphatase (UDCPDP), EC 3.6.1.27
   H2O + Undecaprenyl diphosphate -> H+ + phosphate + Undecaprenyl phosphate  (cytoplasm)
   Genes: HMPREF0988_RS10600

12. Teichoic acid glucose substituted export (TECAGE)
   Peptidoglycan polymer (n-1 subunits) + Prenol-45n teichoic acid-glucose substituted <-> glycerol teichoic acid (n=45), linked, glucose substituted + Undecaprenyl phosphate  (cytoplasm)
   Genes: unknown gene and (HMPREF0988_RS08920 or HMPREF0988_RS08415)

13. Teichoic acid unsubstituted export (TECAUE)
   Peptidoglycan polymer (n-1 subunits) + Prenol-45n teichoic acid <-> glycerol teichoic acid (n=45), linked, unsubstituted + Undecaprenyl phosphate  (cytoplasm)
   Genes: unknown gene and (HMPREF0988_RS08415 or HMPREF0988_RS08920)

14. Polyglycerol-phosphate alpha-glucosyltransferase (PGPGT)
   Prenol-45n teichoic acid + 45 UDPglucose <-> 45 H+ + Prenol-45n teichoic acid-glucose substituted + 45 UDP  (cytoplasm)

15. glucosamine-1-phosphate N-acetyltransferase (G1PACT), EC 2.3.1.157
   Acetyl-CoA + D-Glucosamine 1-phosphate -> N-Acetyl-D-glucosamine 1-phosphate + CoA + H+  (cytoplasm)
   Genes: HMPREF0988_RS11555 and unknown gene

16. Hexadecanoyl(palmitoyl)-glycerol-3-phosphate O-acyltransferase (HDG3PACT)
   Glycerol 3-phosphate + fa6coa,Iso-C16:0 CoA Isohexadecanoyl-CoA <-> 1-hexadecanoyl-sn-glycerol 3-phosphate + CoA  (cytoplasm)
   Genes: HMPREF0988_RS11200 and HMPREF0988_RS11155

17. phosphoglucosamine mutase (PGAMT), EC 5.4.2.10
   D-Glucosamine 1-phosphate <-> D-Glucosamine 6-phosphate  (cytoplasm)
   Genes: HMPREF0988_RS03215 or HMPREF0988_RS07630

18. Stearoyl-glycerol-3-phosphate O-acyltransferase (SGAT)
   Glycerol 3-phosphate + Stearoyl-CoA (n-C18:0CoA) -> 1-octadecanoyl-sn-glycerol 3-phosphate + CoA  (cytoplasm)
   Genes: HMPREF0988_RS11155 and HMPREF0988_RS11200

19. Tetradecanoyl-CoA(myristoyl)-glycerol-3-phosphate O-acyltransferase (TDG3PACT)
   Glycerol 3-phosphate + Tetradecanoyl-CoA (n-C14:0CoA) <-> 1-tetradecanoyl-sn-glycerol 3-phosphate + CoA  (cytoplasm)
   Genes: HMPREF0988_RS11200 and HMPREF0988_RS11155

20. DTDP-4-Dehydrorhamnose 3, 5-Epimerase (TDPDRE), EC 5.1.3.13
   dTDP-4-dehydro-6-deoxy-alpha-D-glucose(2-) -> dTDP-4-dehydro-6-deoxy-L-mannose(2-)  (cytoplasm)
   Genes: HMPREF0988_RS08425

21. UDP-N-acetylenolpyruvoylglucosamine reductase (UAPGR), EC 1.1.1.158
   H+ + NADPH + UDP-N-acetyl-3-O-(1-carboxyvinyl)-D-glucosamine -> NADP+ + UDP-N-acetylmuramate  (cytoplasm)
   Genes: HMPREF0988_RS04360

22. UDP-N-acetylmuramoyl-L-alanine synthetase (UAMAS), EC 6.3.2.8
   L-alanine + ATP + UDP-N-acetylmuramate -> ADP + H+ + phosphate + UDP-N-acetylmuramoyl-L-alanine  (cytoplasm)
   Genes: HMPREF0988_RS03315

23. UDP-N-acetylmuramoyl-L-alanyl-D-glutamate synthetase (UAMAGS), EC 6.3.2.9
   ATP + D-Glutamate + UDP-N-acetylmuramoyl-L-alanine -> ADP + H+ + phosphate + UDP-N-acetylmuramoyl-L-alanyl-D-glutamate  (cytoplasm)
   Genes: HMPREF0988_RS11670

24. UDP-N-acetylmuramoyl-L-alanyl-D-glutamyl-meso-2,6-diaminopimelate synthetase (UAAGDS), EC 6.3.2.13
   meso-2,6-Diaminoheptanedioate + ATP + UDP-N-acetylmuramoyl-L-alanyl-D-glutamate -> ADP + H+ + phosphate + UDP-N-acetylmuramoyl-L-alanyl-D-gamma-glutamyl-meso-2,6-diaminopimelate  (cytoplasm)
   Genes: HMPREF0988_RS10165

25. UDP-N-acetylmuramoyl-L-alanyl-D-glutamyl-meso-2,6-diaminopimeloyl-D-alanyl-D-alanine synthetase (UGMDDS), EC 6.3.2.15
   D-Alanyl-D-alanine + ATP + UDP-N-acetylmuramoyl-L-alanyl-D-gamma-glutamyl-meso-2,6-diaminopimelate -> ADP + H+ + phosphate + UDP-N-acetylmuramoyl-L-alanyl-D-glutamyl-meso-2,6-diaminopimeloyl-D-alanyl-D-alanine  (cytoplasm)

26. Undecaprenyl diphosphate synthase (UDCPDPS), EC 2.5.1.31
   Farnesyl diphosphate + 8 Isopentenyl diphosphate -> 8 Diphosphate + Undecaprenyl diphosphate  (cytoplasm)
   Genes: HMPREF0988_RS12750